One subsystem of Model Exported from COBRA Toolbox (emilpaulitz/PCM), a genome-scale metabolic model of Arabidopsis thaliana: 5 reactions and 17 genes.

1. Chorismate pyruvatemutase, EC 5.4.99.5
   Chorismate <=> Prephenate  (chloroplast)
   Genes: CM1 [AT3G29200] or lcl_NC_003074.8_prot_NP_566846.1_5497

2. L-arogenate:2-oxoglutarate aminotransferase, EC 2.6.1.79
   alpha-Ketoglutarate, 2-Oxoglutarate + Arogenate <=> Glutamate + Prephenate  (chloroplast)
   Genes: lcl_NC_003071.7_prot_NP_001031394.1_2571 or lcl_NC_003071.7_prot_NP_565529.1_2570 or lcl_NC_003071.7_prot_NP_850022.1_2572

3. L-arogenate:2-oxoglutarate aminotransferase, EC 2.6.1.57, 2.6.1.78
   Oxaloacetate + Arogenate <=> Aspartate + Prephenate  (chloroplast)
   Genes: lcl_NC_003071.7_prot_NP_001031394.1_2571 or lcl_NC_003071.7_prot_NP_565529.1_2570 or lcl_NC_003071.7_prot_NP_850022.1_2572
   Note: Imported from aragem model, gpr from Uniprot

4. AGN dehydratase, EC 4.2.1.91
   H+, proton + Arogenate => H2O, water + CO2, carbon dioxide + Phenylalanine  (chloroplast)
   Genes: ADT6 [AT1G08250] or PD1 [AT2G27820] or ADT5 [AT5G22630] or lcl_NC_003070.9_prot_NP_001031024.1_2275 or lcl_NC_003070.9_prot_NP_172644.1_2274 or lcl_NC_003070.9_prot_NP_563809.1_1529 or lcl_NC_003071.7_prot_NP_180350.1_3641 or lcl_NC_003074.8_prot_NP_001325505.1_1359 or lcl_NC_003074.8_prot_NP_187420.1_1360 or lcl_NC_003074.8_prot_NP_190058.1_6000 or lcl_NC_003074.8_prot_NP_974249.1_1361 or lcl_NC_003076.8_prot_NP_197655.1_3818

5. L-arogenate hydro-lyase (decarboxylating; L-phenylalanine-forming), EC 4.2.1.51, 4.2.1.91
   H+, proton + Arogenate => H2O, water + CO2, carbon dioxide + Phenylalanine  (chloroplast)
   Genes: ADT6 [AT1G08250] or PD1 [AT2G27820] or ADT5 [AT5G22630] or lcl_NC_003070.9_prot_NP_001031024.1_2275 or lcl_NC_003070.9_prot_NP_172644.1_2274 or lcl_NC_003070.9_prot_NP_563809.1_1529 or lcl_NC_003071.7_prot_NP_180350.1_3641 or lcl_NC_003074.8_prot_NP_001325505.1_1359 or lcl_NC_003074.8_prot_NP_187420.1_1360 or lcl_NC_003074.8_prot_NP_974249.1_1361
   Note: Evidence and GPR from Uniprot or BRENDA

Subsystem: MetaCyc:L-phenylalanine biosynthesis II